Ascorbate and aldarate metabolism in Escherichia coli DEC15A
Subsystem of AGORA2 Escherichia coli DEC15A, a genome-scale metabolic model of Escherichia coli DEC15A, version 2.01. It holds 8 reactions and 9 genes.

- 2-Dehydro-3-deoxy-L-pentonate => 2,5-Dioxopentanoate + Water in the cytosol. 2-Dehydro-3-deoxy-L-arabinonate hydro-lyase (EC 4.2.1.43), encoded by WP_001044795.1 or BC78_RS11875.
- L-ascorbate-6-phosphate + Water => 3-keto-L-gulonate-6-phosphate + proton in the cytosol. L-ascorbate 6-phosphate lactonase (EC 3.1.1.-), encoded by BC78_RS00945.
- D-Galactarate => 5-Dehydro-4-deoxy-D-glucarate + Water in the cytosol. galactarate dehydratase (EC 4.2.1.42), encoded by BC78_RS06650.
- 5-Dehydro-4-deoxy-D-glucarate => 2-Hydroxy-3-oxopropanoate + Pyruvate in the cytosol. 5-dehydro-4-deoxyglucarate aldolase (EC 4.1.2.20), encoded by BC78_RS06670.
- 2-Hydroxy-3-oxopropanoate + Pyruvate <=> 2-Dehydro-3-deoxy-D-glucarate in the cytosol. 2-dehydro-3-deoxyglucarate aldolase (EC 4.1.2.20), encoded by BC78_RS06670.
- D-glucarate(2-) => 5-Dehydro-4-deoxy-D-glucarate + Water in the cytosol. glucarate dehydratase (EC 4.2.1.40), encoded by BC78_RS08450 or WP_000098237.1 or WP_000211758.1.
- D-glucarate(2-) => 2-Dehydro-3-deoxy-D-glucarate + Water in the cytosol. D-glucarate hydro-lyase (EC 4.2.1.40), encoded by WP_000098237.1 or BC78_RS08450 or WP_000211758.1.
- L-gulono-1,4-lactone + Water <=> L-gulonate + proton in the cytosol. L-Gulono-1,4-lactone lactonohydrolase, encoded by WP_000635545.1.

Genes: WP_001044795.1, BC78_RS11875, BC78_RS06670, BC78_RS00945, BC78_RS06650, BC78_RS08450, WP_000098237.1, WP_000211758.1, WP_000635545.1